One subsystem of The Consensus Genome-Scale Metabolic Model of Yeast (hongzhonglu/digital_cell_course), a genome-scale metabolic model of Saccharomyces cerevisiae S288C: 20 reactions and 10 genes.

1. acetyl-CoA ACP transacylase
   acetyl-CoA + ACP1 <=> acetyl-ACP + CoA  (mitochondrion)
   Genes: ACP1
   Evidence: PMID 15387819

2. acetyl-CoA carboxylase, reaction, EC 6.3.4.14
   acetyl-CoA + ATP + bicarbonate => ADP + H+ + malonyl-CoA + phosphate  (cytoplasm)
   Genes: BPL1 and ACC1

3. fatty-acyl-CoA synthase (n-C16:0CoA), EC 2.3.1.86
   acetyl-CoA + 21 H+ + 7 malonyl-CoA + 14 NADPH => 7 CO2 + 7 CoA + 7 H2O + 14 NADP(+) + palmitoyl-CoA  (cytoplasm)
   Genes: FAS1 and FAS2
   Evidence: PMID 22345606

4. fatty-acyl-CoA synthase (n-C18:0CoA), EC 2.3.1.86
   acetyl-CoA + 24 H+ + 8 malonyl-CoA + 16 NADPH => 8 CO2 + 8 CoA + 8 H2O + 16 NADP(+) + stearoyl-CoA  (cytoplasm)
   Genes: FAS1 and FAS2
   Evidence: PMID 22345606

5. 3-oxoacyl-ACP reductase (3-hydroxybutanoyl-ACP), EC 1.1.1.100
   H+ + NADPH + acetoacetyl-ACP => NADP(+) + 3-hydroxybutanoyl-ACP  (mitochondrion)
   Genes: OAR1
   Evidence: PMID 9388293

6. 3-oxoacyl-ACP reductase (3-hydroxyhexanoyl-ACP), EC 1.1.1.100
   H+ + NADPH + 3-oxo-hexanoyl-ACP => NADP(+) + 3-hydroxyhexanoyl-ACP  (mitochondrion)
   Genes: OAR1
   Evidence: PMID 9388293

7. 3-oxoacyl-ACP reductase (3-hydroxyoctanoyl-ACP), EC 1.1.1.100
   H+ + NADPH + 3-oxo-octanoyl-ACP => NADP(+) + 3-hydroxyoctanoyl-ACP  (mitochondrion)
   Genes: OAR1
   Evidence: PMID 9388293
   Note: MetaNetX ID curated (PR #220)

8. fatty-acid--CoA ligase (dodecanoate), ER membrane, EC 6.2.1.3
   CoA + ATP + laurate <=> lauroyl-CoA + AMP + diphosphate  (endoplasmic reticulum membrane)
   Genes: FAA1
   Evidence: PMID 22345606

9. fatty-acid--CoA ligase (tetradecanoate), ER membrane, EC 6.2.1.3
   CoA + ATP + myristate <=> myristoyl-CoA + AMP + diphosphate  (endoplasmic reticulum membrane)
   Genes: FAA4 or FAA1
   Evidence: PMID 22345606

10. fatty-acid--CoA ligase (hexadecanoate), ER membrane, EC 6.2.1.3
   CoA + ATP + palmitate <=> palmitoyl-CoA + AMP + diphosphate  (endoplasmic reticulum membrane)
   Genes: FAA4 or FAA1
   Evidence: PMID 22345606

11. fatty-acid--CoA ligase (hexadecenoate), ER membrane, EC 6.2.1.3
   CoA + ATP + palmitoleate <=> palmitoleoyl-CoA(4-) + AMP + diphosphate  (endoplasmic reticulum membrane)
   Genes: FAA4 or FAA1
   Evidence: PMID 22345606

12. fatty-acid--CoA ligase (octadecanoate), ER membrane, EC 6.2.1.3
   CoA + ATP + stearate <=> stearoyl-CoA + AMP + diphosphate  (endoplasmic reticulum membrane)
   Genes: FAA4 or FAA1
   Evidence: PMID 22345606

13. fatty-acid--CoA ligase (octadecenoate), ER membrane, EC 6.2.1.3
   CoA + ATP + oleate <=> oleoyl-CoA + AMP + diphosphate  (endoplasmic reticulum membrane)
   Genes: FAA4 or FAA1
   Evidence: PMID 22345606

14. fatty-acid--CoA ligase (dodecanoate), lipid particle, EC 6.2.1.3
   CoA + ATP + laurate <=> diphosphate + AMP + lauroyl-CoA  (lipid particle)
   Genes: FAA1
   Evidence: PMID 22345606

15. fatty-acid--CoA ligase (tetradecanoate), lipid particle, EC 6.2.1.3
   CoA + ATP + myristate <=> diphosphate + AMP + myristoyl-CoA  (lipid particle)
   Genes: FAA4 or FAA1
   Evidence: PMID 22345606

16. fatty-acid--CoA ligase (hexadecanoate), lipid particle, EC 6.2.1.3
   CoA + ATP + palmitate <=> diphosphate + AMP + palmitoyl-CoA  (lipid particle)
   Genes: FAA4 or FAA1
   Evidence: PMID 22345606

17. fatty-acid--CoA ligase (hexadecenoate), lipid particle, EC 6.2.1.3
   CoA + ATP + palmitoleate <=> diphosphate + AMP + palmitoleoyl-CoA(4-)  (lipid particle)
   Genes: FAA4 or FAA1
   Evidence: PMID 22345606

18. fatty-acid--CoA ligase (octadecanoate), lipid particle, EC 6.2.1.3
   CoA + ATP + stearate <=> diphosphate + AMP + stearoyl-CoA  (lipid particle)
   Genes: FAA4 or FAA1
   Evidence: PMID 22345606

19. fatty-acid--CoA ligase (octadecenoate), lipid particle, EC 6.2.1.3
   CoA + ATP + oleate <=> diphosphate + AMP + oleoyl-CoA  (lipid particle)
   Genes: FAA4 or FAA1
   Evidence: PMID 22345606

20. long-chain-fatty-acid---CoA ligase, EC 6.2.1.3
   ATP + CoA + (9Z,12Z)-octadecadienoate => AMP + diphosphate + trans-2,cis-9-octadecadienoyl-CoA  (cytoplasm)
   Genes: FAA1 or FAA2 or FAA4 or FAA3
   Note: metabolites observed in metabolomics data (PR #156)

Genes: ACP1, BPL1, ACC1, FAS1, FAS2, OAR1, FAA1, FAA4, FAA2, FAA3

Subsystem: Fatty acid biosynthesis